UDP-N-acetylmuramoyl-pentapeptide biosynthesis I (meso-diaminopimelate containing) in an organism or community that the file does not name
Subsystem of filtered-Reactions.tbl (DriesClose/Validation-PaRMMoSaHN), a genome-scale metabolic model of an organism or community that the file does not name. It holds 10 reactions and 9 genes.

1. glutamate racemase (rxn00193_c0), EC 5.1.1.3
   L-Glutamate ⇌ D-Glutamate  (cytosol)
   Genes: MAHDIM_07305

2. UDP-N-acetylmuramoyl-L-alanine:D-glutamate ligase(ADP-forming) (rxn02008_c0), EC 6.3.2.9
   ATP + D-Glutamate + UDP-N-acetylmuramoyl-L-alanine → Phosphate + H+ + ADP + UDP-N-acetylmuramoyl-L-alanyl-D-glutamate  (cytosol)
   Genes: MAHDIM_08665

3. UDP-N-acetylmuramoyl-L-alanyl-D-glutamate:(L)-meso-2,6-diaminoheptanedioate gamma-ligase (ADP-forming) (rxn02011_c0), EC 6.3.2.13
   ATP + meso-2,6-Diaminopimelate + UDP-N-acetylmuramoyl-L-alanyl-D-glutamate → Phosphate + H+ + ADP + UDP-N-acetylmuramoyl-L-alanyl-D-gamma-glutamyl-meso-2-6-diaminopimelate  (cytosol)
   Genes: MAHDIM_10240

4. UDP-N-acetylmuramoyl-L-alanyl-D-glutamyl-meso-2,6-diaminoheptanedioate:D-alanyl-D-alanine ligase(ADP-forming) (rxn03164_c0), EC 6.3.2.10
   ATP + Ala-Ala + UDP-N-acetylmuramoyl-L-alanyl-D-gamma-glutamyl-meso-2-6-diaminopimelate → Phosphate + H+ + ADP + UDP-N-acetylmuramoyl-L-alanyl-D-glutamyl-6-carboxy-L-lysyl-D-alanyl- D-alanine  (cytosol)
   Genes: MAHDIM_02360

5. Phosphoenolpyruvate:UDP-N-acetyl-D-glucosamine 1-carboxyvinyl-transferase (rxn00461_c0), EC 2.5.1.7
   Phosphoenolpyruvate + UDP-N-acetylglucosamine → Phosphate + UDP-N-acetylglucosamine enolpyruvate  (cytosol)
   Genes: MAHDIM_02205 or MAHDIM_03020

6. UDP-N-acetylmuramate:NADP+ oxidoreductase (rxn02284_c0), EC 1.3.1.98, 1.1.1.158
   H+ + NADH + UDP-N-acetylglucosamine enolpyruvate → NAD + UDP-MurNAc  (cytosol)
   Genes: MAHDIM_06615

7. UDP-N-acetylmuramate:L-alanine ligase (ADP-forming) (rxn02286_c0), EC 6.3.2.8
   ATP + L-Alanine + UDP-MurNAc → Phosphate + H+ + ADP + UDP-N-acetylmuramoyl-L-alanine  (cytosol)
   Genes: MAHDIM_11720

8. UDP-N-acetylmuramate:NADP+ oxidoreductase (rxn02285_c0), EC 1.3.1.98, 1.1.1.158
   H+ + NADPH + UDP-N-acetylglucosamine enolpyruvate → NADP + UDP-MurNAc  (cytosol)
   Genes: MAHDIM_06615

9. D-AlanineD-Alanine ligase (ADP-forming) (rxn00851_c0), EC 6.3.2.4
   ATP + 2 D-Alanine → Phosphate + H+ + ADP + Ala-Ala  (cytosol)
   Genes: MAHDIM_02355

10. UDP-N-acetylmuramoyl-L-alanyl-D-glutamyl-L-lysine:alanyl-D-alanine ligase (ADP-forming) (rxn03140_c0), EC 6.3.2.10
   ATP + Ala-Ala + UDP-N-acetylmuramoyl-L-alanyl-D-glutamyl-L-lysine → Phosphate + H+ + ADP + UDP-N-acetylmuramoyl-L-alanyl-D-glutamyl-L-lysyl-D-alanyl-D-alanine  (cytosol)
   Genes: MAHDIM_02360

Genes: MAHDIM_07305, MAHDIM_02205, MAHDIM_03020, MAHDIM_02355, MAHDIM_08665, MAHDIM_10240, MAHDIM_06615, MAHDIM_11720, MAHDIM_02360